Cardiolipin Biosynthesis CL(a-13:0/18:0/19:0/25:0) (SMP0696858)

Organism: Rattus norvegicus
Category: Metabolite Pathway / Metabolic
Propagated by homology from SMP0239610

Summary
Cardiolipin (CL) is an important component of the inner mitochondrial membrane where it constitutes about 20% of the total lipid composition. It is essential for the optimal function of numerous enzymes that are involved in mitochondrial energy metabolism (Wikipedia). Cardiolipin biosynthesis occurs mainly in the mitochondria, but there also exists an alternative synthesis route for CDP-diacylglycerol that takes place in the endoplasmic reticulum. This second route may supplement this pathway. All membrane-localized enzymes are coloured dark green in the image. First, dihydroxyacetone phosphate (or glycerone phosphate) from glycolysis is used by the cytosolic enzyme glycerol-3-phosphate dehydrogenase [NAD(+)] to synthesize sn-glycerol 3-phosphate. Second, the mitochondrial outer membrane enzyme glycerol-3-phosphate acyltransferase esterifies an acyl-group to the sn-1 position of sn-glycerol 3-phosphate to form 1-acyl-sn-glycerol 3-phosphate (lysophosphatidic acid or LPA). Third, the enzyme 1-acyl-sn-glycerol-3-phosphate acyltransferase converts LPA into phosphatidic acid (PA or 1,2-diacyl-sn-glycerol 3-phosphate) by esterifying an acyl-group to the sn-2 position of the glycerol backbone. PA is then transferred to the inner mitochondrial membrane to continue cardiolipin synthesis. Fourth, magnesium-dependent phosphatidate cytidylyltransferase catalyzes the conversion of PA into CDP-diacylglycerol. Fifth, CDP-diacylglycerol--glycerol-3-phosphate 3-phosphatidyltransferase synthesizes phosphatidylglycerophosphate (PGP). Sixth, phosphatidylglycerophosphatase and protein-tyrosine phosphatase dephosphorylates PGP to form phosphatidylglycerol (PG). Last, cardiolipin synthase catalyzes the synthesis of cardiolipin by transferring a phosphatidyl group from a second CDP-diacylglycerol to PG. It requires a divalent metal cation cofactor.

References
PMID 15057822, PMID 22673903, PMID 15489334, PMID 15632090